One subsystem of GCF_964241105.1 (pascalaldo/bigg_models_data), a genome-scale metabolic model of an organism or community that the file does not name: 3 reactions and 3 genes.
The model file names no subsystems; reactions are grouped by the subsystem or pathway that their identifiers have in BiGG, VMH, KEGG or MetaCyc, so a group may be only a fragment of its pathway.

1. Glycerate kinase
   ATP + (R)-Glycerate => 3-Phospho-D-glycerate + ADP + H+  (cytosol)
   Genes: CLOINNGCF_964241105_10435

2. Glycerol kinase (reversible)
   ATP + Glycerol => ADP + Glycerol 3-phosphate + H+  (cytosol)
   Genes: CLOINNGCF_964241105_00095

3. NAD diphosphatase, peroxisomal
   H2O + NAD+ <=> AMP + NMN + 2 H+  (cytosol)
   Genes: CLOINNGCF_964241105_16420

Genes: CLOINNGCF_964241105_10435, CLOINNGCF_964241105_00095, CLOINNGCF_964241105_16420

Subsystem: Lipid Metabolism